E_rectale_ATCC33656 (cumbof/muODE): sucrose degradation I (sucrose phosphotransferase)
Organism: an organism or community that the file does not name
3 reactions and 1 gene.

1. ATP:D-fructose 6-phosphotransferase, EC 2.7.1.1, 2.7.1.2
   ATP + D-Fructose => H+ + ADP + D-fructose-6-phosphate  (cytosol)
   Genes: NC_012781_1_2601
   KEGG R00760; MetaNetX MNXR106668

2. ATP:D-fructose 6-phosphotransferase, EC 2.7.1.1, 2.7.1.2
   ATP + D-Fructose => H+ + ADP + 6-O-phosphonato-beta-D-fructofuranose  (cytosol)
   Genes: NC_012781_1_2601

3. ATP:D-fructose 6-phosphotransferase, EC 2.7.1.1, 2.7.1.2
   ATP + FRUCTOSE => H+ + ADP + 6-O-phosphonato-beta-D-fructofuranose  (cytosol)
   Genes: NC_012781_1_2601